Path2Models BMID000000141746: Valine, leucine and isoleucine degradation
Organism: Rickettsia prowazekii str. GvV257
17 reactions and 12 genes.
The model assigns no subsystems; reactions are grouped by the KEGG pathway of their KEGG reaction, so a group may be only a fragment of its pathway. Arrows are two-way because the pipeline did not curate directions.

- CoA + acetoacetyl-CoA(4-) <-> 2 acetyl-CoA(4-) in the intracellular. Acetyl-CoA:acetyl-CoA C-acetyltransferase (EC 2.3.1.16, 2.3.1.9), encoded by MA5_00645.
- H2O + 3-methylbut-2-enoyl-CoA <-> 3-hydroxyisovaleryl-CoA in the intracellular. 3-Hydroxyisopentyl-CoA hydro-lyase (EC 4.2.1.17), encoded by MA5_04045.
- H2O + 2-methylbut-2-enoyl-CoA <-> (2S,3S)-3-hydroxy-2-methylbutanoyl-CoA(4-) in the intracellular. (2S,3S)-3-Hydroxy-2-methylbutanoyl-CoA hydro-liase (EC 4.2.1.17), encoded by MA5_04045.
- H(+) + NADH(2-) + 2-methylacetoacetyl-CoA(4-) <-> (2S,3S)-3-hydroxy-2-methylbutanoyl-CoA(4-) + NAD(+) in the intracellular. (2S,3S)-3-hydroxy-2-methylbutanoyl-CoA:NAD+ oxidoreductase (EC 1.1.1.178, 1.1.1.35), encoded by MA5_04045.
- H(+) + NADH(2-) + Enzyme N6-(lipoyl)lysine <-> dihydrolipoylprotein + NAD(+) in the intracellular. enzyme N6-(dihydrolipoyl)lysine:NAD+ oxidoreductase (EC 1.8.1.4), encoded by MA5_00985 or MA5_03595 or MA5_02230 or MA5_02235 or MA5_02635 or MA5_02640 or MA5_03905.
- dihydrolipoylprotein + 2-methylbutanoyl-CoA <-> CoA + [Dihydrolipoyllysine-residue (2-methylpropanoyl)transferase] S-(2-methylbutanoyl)dihydrolipoyllysine in the intracellular. (S)-2-methylbutanoyl-CoA:enzyme N6-(dihydrolipoyl)lysine S-(2-methylbutanoyl)transferase (EC 2.3.1.168), encoded by MA5_00985 or MA5_03595.
- H(+) + [Dihydrolipoyllysine-residue (2-methylpropanoyl)transferase] S-(2-methylbutanoyl)dihydrolipoyllysine + Thiamine diphosphate <-> 2-Methyl-1-hydroxybutyl-TPP + Enzyme N6-(lipoyl)lysine in the intracellular. R07604 (EC 1.2.4.4), encoded by MA5_00985 or MA5_03595.
- 2 H(+) + (S)-3-methyl-2-oxovalerate + Thiamine diphosphate <-> CO(2) + 2-Methyl-1-hydroxybutyl-TPP in the intracellular. R07603 (EC 1.2.4.4), encoded by MA5_00985 or MA5_03595.
- 3-hydroxy-2-isobutyrate + NAD(+) <-> H(+) + NADH(2-) + (S)-methylmalonate semialdehyde in the intracellular. 3-Hydroxy-2-methylpropanoate:NAD+ oxidoreductase (EC 1.1.1.31, 1.1.1.35), encoded by MA5_04045.
- H(+) + NADH(2-) + NH4(+) + 4-methyl-2-oxopentanoate <-> L-leucine zwitterion + H2O + NAD(+) in the intracellular. L-leucine:NAD+ oxidoreductase (deaminating) (EC 1.4.1.9), encoded by MA5_03440.
- 4-methyl-2-oxopentanoate + L-glutamate <-> L-leucine zwitterion + 2-oxoglutarate in the intracellular. L-Leucine:2-oxoglutarate aminotransferase (EC 2.6.1.42, 2.6.1.6, 2.6.1.67), encoded by MA5_03440.
- 3-methyl-2-oxobutanoate + L-glutamate <-> L-valine zwitterion + 2-oxoglutarate in the intracellular. L-Valine:2-oxoglutarate aminotransferase (EC 2.6.1.42, 2.6.1.6), encoded by MA5_03440.
- 2-oxoglutarate + L-isoleucine zwitterion <-> (S)-3-methyl-2-oxovalerate + L-glutamate in the intracellular. L-Isoleucine:2-oxoglutarate aminotransferase (EC 2.6.1.42, 2.6.1.67), encoded by MA5_03440.
- H2O + L-isoleucine zwitterion + dioxygen <-> NH4(+) + hydrogen peroxide + (S)-3-methyl-2-oxovalerate in the intracellular. L-Isoleucine:oxygen oxidoreductase (deaminating) (EC 1.4.3.2), encoded by MA5_03440.
- H(+) + NADH(2-) + NH4(+) + 3-methyl-2-oxobutanoate <-> L-valine zwitterion + H2O + NAD(+) in the intracellular. L-Valine:NAD+ oxidoreductase(deaminating) (EC 1.4.1.23, 1.4.1.9), encoded by MA5_03440.
- H(+) + (S)-methylmalonyl-CoA(5-) + ADP + phosphate <-> ATP + bicarbonate + propionyl-CoA(4-) in the intracellular. Propanoyl-CoA:carbon-dioxide ligase (ADP-forming) (EC 6.4.1.3), encoded by MA5_00035 or MA5_00040.
- H2O + methacrylyl-CoA <-> (S)-3-hydroxyisobutyryl-CoA in the intracellular. (S)-3-Hydroxyisobutyryl-CoA hydro-lyase (EC 4.2.1.17), encoded by MA5_04045.